Tyrosine metabolism in Bacillus anthracis str. Ames
Subsystem of Path2Models BMID000000140675, a genome-scale metabolic model of Bacillus anthracis str. Ames. It holds 17 reactions and 17 genes.
The model assigns no subsystems; reactions are grouped by the KEGG pathway of their KEGG reaction, so a group may be only a fragment of its pathway. Arrows are two-way because the pipeline did not curate directions.

- 2 H(+) + succinate(2-) + NADPH <=> 4-oxobutanoate + H2O + NADP(+) in the intracellular. Succinate-semialdehyde:NADP+ oxidoreductase (EC 1.2.1.16, 1.2.1.79), encoded by BA_0327.
- 2 H(+) + NADH(2-) + succinate(2-) <=> 4-oxobutanoate + H2O + NAD(+) in the intracellular. Succinate-semialdehyde:NAD+ oxidoreductase (EC 1.2.1.16, 1.2.1.24), encoded by BA_0327.
- 3,4-dihydroxyphenylethyleneglycol + NAD(+) <=> H(+) + NADH(2-) + 3,4-dihydroxymandelaldehyde in the intracellular. 3,4-dihydroxyphenylethyleneglycol:NAD+ oxidoreductase (EC 1.1.1.1), encoded by BA_2222 or BA_2267 or BA_2588 or BA_3131 or BA_3566 or BA_4599.
- H(+) + H2O + dioxygen + noradrenaline <=> H(+) + NH4(+) + 3,4-dihydroxymandelaldehyde + hydrogen peroxide in the intracellular. 4-[(1R)-2-Amino-1-hydroxyethyl]-1,2-benzenediol:oxygen oxidoreductase(deaminating)(flavin-containing) (EC 1.4.3.4), encoded by BA_1924 or BA_2018.
- H2O + R-adrenaline + dioxygen <=> 3,4-dihydroxymandelaldehyde + hydrogen peroxide + methylammonium in the intracellular. 4-[(1R)-1-Hydroxy-2-(methylamino)ethyl]-1,2-benzenediol:oxygen oxidoreductase(deaminating)(flavin-containing) (EC 1.4.3.4), encoded by BA_1924 or BA_2018.
- H(+) + H2O + dioxygen + Metanephrine <=> H(+) + 3-methoxy-4-hydroxyphenylglycolaldehyde + hydrogen peroxide + methylammonium in the intracellular. L-Metanephrine:oxygen oxidoreductase (deaminating) (flavin-containing) (EC 1.4.3.4), encoded by BA_1924 or BA_2018.
- H2O + dioxygen + L-Normetanephrine <=> NH4(+) + 3-methoxy-4-hydroxyphenylglycolaldehyde + hydrogen peroxide in the intracellular. L-Normetanephrine:oxygen oxidoreductase (deaminating) (copper-containing) (EC 1.4.3.4), encoded by BA_1924 or BA_2018.
- H2O + dopamine + dioxygen <=> 3,4-dihydroxyphenylacetaldehyde + NH4(+) + hydrogen peroxide in the intracellular. 4-(2-Aminoethyl)-1,2-benzenediol:oxygen oxidoreductase(deaminating)(flavin-containing) (EC 1.4.3.21, 1.4.3.4, 1.4.3.6, 1.4.9.2), encoded by BA_1924 or BA_2018.
- H2O + 3-methoxytyramine + dioxygen <=> NH4(+) + hydrogen peroxide + (4-hydroxy-3-methoxyphenyl)acetaldehyde in the intracellular. 3-Methoxytyramine:oxygen oxidoreductase (deaminating) (copper-containing) (EC 1.4.3.4), encoded by BA_1924 or BA_2018.
- H2O + dioxygen + tyramine <=> NH4(+) + hydrogen peroxide + (4-hydroxyphenyl)acetaldehyde in the intracellular. Tyramine:oxygen oxidoreductase(deaminating)(flavin-containing) (EC 1.4.3.21, 1.4.3.22, 1.4.3.4, 1.4.3.6, 1.4.9.2), encoded by BA_1924 or BA_2018.
- H(+) + H2O + dioxygen + L-tyrosine zwitterion <=> H(+) + NH4(+) + 3-(4-hydroxyphenyl)pyruvate + hydrogen peroxide in the intracellular. L-Tyrosine:oxygen oxidoreductase (deaminating) (EC 1.4.3.2), encoded by BA_1539 or BA_1568 or BA_2955.
- CO(2) + homogentisate <=> 3-(4-hydroxyphenyl)pyruvate + dioxygen in the intracellular. 4-Hydroxyphenylpyruvate:oxygen oxidoreductase (hydroxylating,decarboxylating) (EC 1.13.11.27), encoded by BA_0240.
- 2-oxoglutarate + L-tyrosine zwitterion <=> 3-(4-hydroxyphenyl)pyruvate + L-glutamate in the intracellular. L-tyrosine:2-oxoglutarate aminotransferase (EC 2.6.1.1, 2.6.1.5, 2.6.1.57, 2.6.1.9), encoded by BA_1568 or BA_1539 or BA_2955.
- pyruvate + L-tyrosine zwitterion <=> 3-(4-hydroxyphenyl)pyruvate + L-alanine zwitterion in the intracellular. L-tyrosine:pyruvate aminotransferase (EC 2.6.1.58), encoded by BA_1539 or BA_1568 or BA_2955.
- H(+) + 4-maleylacetoacetate <=> homogentisate + dioxygen in the intracellular. Homogentisate:oxygen 1,2-oxidoreductase (decyclizing) (EC 1.13.11.5), encoded by BA_0242.
- H(+) + CoA + p-Hydroxyphenylacetylglycine <=> glycine + 4-Hydroxyphenylacetyl-CoA in the intracellular. R04777 (EC 2.3.1.-), encoded by BA_1366.
- H(+) + S-adenosyl-L-homocysteine + Hordenine <=> S-adenosyl-L-methionine + N-methyltyraminium in the intracellular. R03943 (EC 2.1.1.-), encoded by BA_0426 or BA_3813.